A KEGG organism pathway
Organism: Mycobacterium lepraemurium (Prokaryotes > Bacteria > Actinomycetota > Mycobacterium)
Derived from the reference map by orthology, which does not show that the pathway is active here.

## Reaction sequence 1
1. Sulfate => Adenylyl sulfate. ATP + Sulfate <=> Diphosphate + Adenylyl sulfate (R00529, EC 2.7.7.4). Catalysed by bifunctional enzyme CysN/CysC: MLM_1370; sulfate adenylyltransferase subunit 2: MLM_1369.
2. Adenylyl sulfate => 3'-Phosphoadenylyl sulfate. ATP + Adenylyl sulfate <=> ADP + 3'-Phosphoadenylyl sulfate (R00509, EC 2.7.1.25). Catalysed by bifunctional enzyme CysN/CysC: MLM_1370.
3. 3'-Phosphoadenylyl sulfate => Sulfite. Thioredoxin + 3'-Phosphoadenylyl sulfate <=> Thioredoxin disulfide + Sulfite + Adenosine 3',5'-bisphosphate (R02021, EC 1.8.4.8). Catalysed by phosphoadenosine phosphosulfate reductase: MLM_1887, MLM_2721.
4. Sulfite => Hydrogen sulfide. Hydrogen sulfide + 6 Oxidized ferredoxin + 3 H2O <=> Sulfite + 6 Reduced ferredoxin + 6 H+ (R00859, EC 1.8.7.1). Catalysed by sulfite reductase (ferredoxin): MLM_1889.

## Further reactions
  Hydrogen sulfide => L-Cysteine. O-Acetyl-L-serine + Hydrogen sulfide <=> L-Cysteine + Acetate (R00897, EC 2.5.1.47). Catalysed by cysteine synthase: MLM_0625.

The pathway described above: Sulfur cycle - Mycobacterium lepraemurium
KEGG pathway mlp01320
Class: Pathway map

Sulfur is one of the six most common chemical elements CHNOPS that constitute living organisms. This map shows a biogeochemical cycle of sulfur compounds and how different microorganisms are responsible for chemical transformations under different environments including atmospheric, hydrospheric and lithospheric environments. Details of chemical reactions and responsible enzymes are shown in map00920 for Sulfur metabolism. Here chemical transformations are represented by KEGG modules, including sulfur reduction from elemental sulfur to hydrogen sulfide by sulfur-reducing bacteria and archaea, sulfide oxidation from hydrogen sulfide to elemental sulfur by sulfur-oxidizing phototrophs, sulfur oxidataion from thiosulfate to sulfate by sulfur-oxidizing chemotrophs, dissimilatory sulfate reduction by sulfate-reducing bacteria and archaea, and assimilatory sulfate reduction by both prokaryotes and eukaryotes excluding animals.

## Modules complete in this genome
  Cysteine biosynthesis, serine => cysteine (M00021)
  Assimilatory sulfate reduction, sulfate => H2S (M00176)
